One subsystem of Lactobacillus plantarum DOMLa (Tjmoutinho/Lactobacillus), a genome-scale metabolic model of Lactiplantibacillus plantarum DOMLa: 4 reactions and 6 genes.
The model file names no subsystems; reactions are grouped by the subsystem or pathway that their identifiers have in BiGG, VMH, KEGG or MetaCyc, so a group may be only a fragment of its pathway.

1. Palmitoyl-CoA:retinol O-acyltransferase, EC 2.3.1.76
   Palmitoyl-CoA + Retinol ⇌ CoA + Retinol palmitate  (cytosol)
   Genes: 1300221_._4_._peg_._696

2. Acyl-CoA:retinol O-acyltransferase, EC 2.3.1.76
   Retinol + Acyl-CoA ⇌ CoA + H+ + Retinyl ester  (cytosol)
   Genes: 1300221_._4_._peg_._696

3. Retinol:NAD+ oxidoreductase, EC 1.1.1.1, 1.1.1.105
   NAD + Retinol ⇌ NADH + H+ + Retinal  (cytosol)
   Genes: 1300221_._4_._peg_._1450 or 1300221_._4_._peg_._2408 or 1300221_._4_._peg_._2544 or 1300221_._4_._peg_._298 or 1300221_._4_._peg_._3064

4. Palmitoyl-CoA:retinol O-acyltransferase, EC 2.3.1.76
   Palmitoyl-CoA + 11-cis-Retinol ⇌ CoA + 11-cis-Retinyl palmitate  (cytosol)
   Genes: 1300221_._4_._peg_._696

Subsystem: Retinol metabolism